Path2Models BMID000000142639: Butanoate metabolism
Organism: Chlamydia trachomatis L3/404/LN
5 reactions and 7 genes.
The model assigns no subsystems; reactions are grouped by the KEGG pathway of their KEGG reaction, so a group may be only a fragment of its pathway. Arrows are two-way because the pipeline did not curate directions.

1. Succinate:ubiquinone oxidoreductase, EC 1.3.5.1
   succinate(2-) + Ubiquinone ⇌ Ubiquinol + fumarate(2-)  (intracellular)
   Genes: L3404_00619 or L3404_00620 or L3404_00621

2. butanal:NADP+ oxidoreductase (CoA-acylating), EC 1.2.1.10, 1.2.1.57
   H(+) + butanoyl-CoA + NADPH ⇌ butanal + CoA + NADP(+)  (intracellular)

3. R03545, EC 1.1.1.-
   H(+) + butanal + NADPH ⇌ butan-1-ol + NADP(+)  (intracellular)

4. Acetyl-CoA:formate C-acetyltransferase, EC 1.97.1.4, 2.3.1.54
   CoA + pyruvate ⇌ acetyl-CoA(4-) + formate  (intracellular)
   Genes: L3404_00250 or L3404_00251 or L3404_00252 or L3404_00585

5. pyruvate:ferredoxin 2-oxidoreductase (CoA-acetylating), EC 1.2.7.-, 1.2.7.1
   H(+) + CO(2) + reduced ferredoxin + acetyl-CoA(4-) ⇌ CoA + oxidized ferredoxin + pyruvate  (intracellular)
   Genes: L3404_00250 or L3404_00251 or L3404_00252 or L3404_00585

Genes: L3404_00250, L3404_00251, L3404_00252, L3404_00585, L3404_00619, L3404_00620, L3404_00621